One subsystem of EMBL GEMs Granulicatella adiacens ATCC 49175, a genome-scale metabolic model of Granulicatella adiacens ATCC 49175: 3 reactions and 2 genes.
The model file names no subsystems; reactions are grouped by the subsystem or pathway that their identifiers have in BiGG, VMH, KEGG or MetaCyc, so a group may be only a fragment of its pathway.

1. Adenylate kinase (Inorganic triphosphate), EC 2.7.4.3
   AMP + Inorganic triphosphate <=> ADP + Diphosphate  (cytosol)
   Genes: K8O88_RS03060 [WP_005607447_1]

2. CTP synthase  NH3, EC 6.3.4.2
   ATP + Ammonium + UTP => ADP + CTP + 2 H+ + Phosphate  (cytosol)

3. 5-Methylcytosine aminohydrolase, EC 3.5.4.1
   H+ + H2O + 5-Methylcytosine <=> Ammonium + Thymine  (cytosol)
   Genes: tadA [WP_005606331_1]

Subsystem: Nucleotide Metabolism